Lysine metabolism in Bordetella genomosp 13 AU7206
Subsystem of EMBL GEMs Bordetella genomosp 13 AU7206, a genome-scale metabolic model of Bordetella genomosp 13 AU7206. It holds 16 reactions and 11 genes.
The model file names no subsystems; reactions are grouped by the subsystem or pathway that their identifiers have in BiGG, VMH, KEGG or MetaCyc, so a group may be only a fragment of its pathway.

1. Lysine oxygenase (LYSMO), EC 1.13.12.2
   L-Lysine + O2 => CO2 + H+ + H2O + 5-Aminopentanamide  (cytosol)

2. APENTAMAH, EC 3.5.1.30
   H2O + 5-Aminopentanamide => 5-Aminopentanoate + Ammonia  (cytosol)
   Genes: WP_086077871.1

3. 5-aminopentanoate:2-oxoglutarate aminotransferase (APTNAT), EC 2.6.1.48
   2-Oxoglutarate + 5-Aminopentanoate <=> L-Glutamate + 5-Oxopentanoate  (cytosol)
   Genes: WP_086077896.1

4. 2 aminoadipate transaminase (AATA), EC 2.6.1.39
   L-Glutamate + 2 Oxoadipate <=> 2-Oxoglutarate + L 2 Aminoadipate  (cytosol)

5. Glutarate-semialdehyde:NAD+ oxidoreductase (OXPTNDH), EC 1.2.1.20
   H2O + NAD+ + 5-Oxopentanoate => 2 H+ + NADH + Glutarate  (cytosol)
   Genes: WP_086078688.1 or WP_086079277.1

6. Glutaryl-CoA synthetase (GLCOAS), EC 6.2.1.6
   ATP + CoA + Glutarate => ADP + Phosphate + Glutaryl-CoA  (cytosol)
   Genes: WP_086077498.1

7. Glutaryl-CoA dehydrogenase (citosol) (GLUTCOADHc), EC 1.3.99.7
   FAD + H+ + Glutaryl-CoA => Crotonoyl-CoA + CO2 + FADH2  (cytosol)
   Genes: WP_086079087.1

8. Lysine racemase (LYSRC), EC 5.1.1.9
   L-Lysine <=> D-Lysine  (cytosol)

9. D Lysinepyruvate aminotransferase (DLYSPYRAT)
   Pyruvate + D-Lysine <=> D-Alanine + 6-Amino-2-oxohexanoate  (cytosol)

10. PPD2CSPp spontaneous cyclization reaction (AOXHEXCYCL)
   6-Amino-2-oxohexanoate <=> H2O + Delta1-Piperideine-2-carboxylate  (cytosol)

11. L PipecolateNADP 2 oxidoreductase (1PPDCRc), EC 1.5.1.21
   H+ + NADPH + Delta1-Piperideine-2-carboxylate => NADP+ + L-Pipecolate  (cytosol)
   Genes: WP_086077148.1

12. L Pipecolateoxygen 1 6 oxidoreductase (LPCOXc), EC 1.5.3.7
   O2 + L-Pipecolate => H+ + Hydrogen peroxide + 2,3,4,5-Tetrahydropyridine-2-carboxylate  (cytosol)
   Genes: WP_086076773.1

13. AAPSAS (AADSACYCL), EC 1.2.1.31, 1.4.1.18
   H+ + H2O + 2,3,4,5-Tetrahydropyridine-2-carboxylate <=> L 2 Aminoadipate 6 semialdehyde  (cytosol)

14. L-aminoadipate-semialdehyde dehydrogenase (NADH) (AASAD3), EC 1.2.1.31
   H2O + NAD+ + L 2 Aminoadipate 6 semialdehyde => 2 H+ + NADH + L 2 Aminoadipate  (cytosol)
   Genes: WP_086079456.1

15. 2 Oxoadipatelipoamde 2 oxidoreductase decarboxylating and acceptor succinylating (OXOADLR), EC 1.2.4.2
   H+ + 2 Oxoadipate + Lipoamide => CO2 + S-Glutaryldihydrolipoamide  (cytosol)
   Genes: WP_086079552.1

16. Glutaryl CoAdihydrolipoamide S succinyltransferase (GLCOASYNT), EC 2.3.1.61
   CoA + S-Glutaryldihydrolipoamide => Dihydrolipoamide + Glutaryl-CoA  (cytosol)
   Genes: WP_086079553.1

Genes: WP_086077148.1, WP_086079456.1, WP_086077871.1, WP_086077896.1, WP_086077498.1, WP_086079553.1, WP_086079087.1, WP_086076773.1, WP_086079552.1, WP_086078688.1, WP_086079277.1